One subsystem of lane122s000535_bin.1.p (franciscozorrilla/soil_auxo), a genome-scale metabolic model of an organism or community that the file does not name: 3 reactions.
The model file names no subsystems; reactions are grouped by the subsystem or pathway that their identifiers have in BiGG, VMH, KEGG or MetaCyc, so a group may be only a fragment of its pathway.

1. QSDH
   Pyrroloquinoline-quinone + Shikimate <-> 3-Dehydroshikimate + Reduced pyrroloquinoline-quinone  (cytosol)

2. Quinate dehydrogenase  pyrroloquinoline quinone, EC 1.1.5.8, 1.1.99.25
   Pyrroloquinoline-quinone + Quinate <-> 3-Dehydroquinate + Reduced pyrroloquinoline-quinone  (cytosol)

3. Quinate dehydrogenase  NADP
   NADP+ + Quinate <-> 3-Dehydroquinate + H+ + NADPH  (cytosol)

Subsystem: Phenylalanine, tyrosine and tryptophan biosynthesis